A KEGG organism pathway
Organism: Stenotrophomonas sp. WZN-1 (Prokaryotes > Bacteria > other Gammaproteobacteria > Stenotrophomonas)
Derived from the reference map by orthology, which does not show that the pathway is active here.

## Interactions and regulation (reference wiring, genes placed by orthology)
CCR98_02140 [iscS] activates CCR98_07010 [TST].
CCR98_11915 [moaD] binds CCR98_09040 [moeZR].
CCR98_11915 [moaD] activates CCR98_11910 [MOCS2B].
CCR98_02140 [iscS] activates CCR98_09040 [moeZR].

## Genes
CCR98_02140: hypothetical protein [K04487; EC 2.8.1.7]
CCR98_07010: sulfurtransferase [K01011; EC 2.8.1.1, 2.8.1.2]
CCR98_10245: tRNA 2-thiouridine(34) synthase MnmA [K00566; EC 2.8.1.13]
CCR98_11910: molybdopterin converting factor subunit 2 protein [K03635; EC 2.8.1.12]
CCR98_11930: GTP 3',8-cyclase MoaA [K03639; EC 4.1.99.22]
CCR98_11915: molybdopterin converting factor [K03636]
CCR98_09040: molybdopterin biosynthesis protein MoeB [K21147; EC 2.7.7.80, 2.7.7.-, 2.8.1.11, 2.8.1.-]
CCR98_11925: bifunctional molybdenum cofactor biosynthesis protein MoaC/MoaB [K03637; EC 4.6.1.17]
CCR98_16600: sulfur carrier protein ThiS [K03154]

The pathway described above: Sulfur relay system - Stenotrophomonas sp. WZN-1
KEGG pathway sten04122
Class: Genetic Information Processing > Folding, sorting and degradation

Ubiquitin and ubiquitin-like proteins (Ubls) are signalling messengers that control many cellular functions, such as cell proliferation, apoptosis, and DNA repair. It is suggested that Ub-protein modification evolved from prokaryotic sulfurtransfer systems. Molybdenum cofactor (Moco) and thiamin are sulfur-containing cofactors whose biosynthesis includes a key sulfur transfer step that uses unique sulfur carrier proteins, MoaD and ThiS. Ubiquitin, MoaD, and ThiS are all structurally related proteins whose C-termini are activated through adenylation by homologous E1-like enzymes. s2T biosynthesis may share similar chemistry with Moco and thiamin synthesis. In Saccharomyces cerevisiae, Urm1 and Uba4 function as part of a ubl protein conjugation system, though they have sequence homology to bacterial sulfur-transfer enzymes and the ability to function in sulfur transfer.
